Glycolysis / Gluconeogenesis in an organism or community that the file does not name
Subsystem of BC03LN_64 (blhansen/GEM_method_review), a genome-scale metabolic model of an organism or community that the file does not name. It holds 10 reactions and 25 genes.
The model file names no subsystems; reactions are grouped by the subsystem or pathway that their identifiers have in BiGG, VMH, KEGG or MetaCyc, so a group may be only a fragment of its pathway.

- 2-phosphonato-D-glycerate(3-) ⇌ water + phosphoenolpyruvate in the cytoplasm. enolase (EC 4.2.1.11), encoded by HGNC:3350 or HGNC:3354 or HGNC:3354 or HGNC:3353.
- keto-D-fructose 1,6-bisphosphate ⇌ glycerone phosphate(2-) + glyceraldehyde 3-phosphate(2-) in the cytoplasm. fructose-bisphosphate aldolase (EC 4.1.2.13), encoded by HGNC:414 or HGNC:417 or HGNC:418.
- glycerone phosphate(2-) ⇌ glyceraldehyde 3-phosphate(2-) in the cytoplasm. triose-phosphate isomerase (EC 5.3.1.1), encoded by HGNC:12009.
- glyceraldehyde 3-phosphate(2-) + NAD(1-) + hydrogenphosphate ⇌ 3-phosphonato-D-glyceroyl phosphate(4-) + proton + NADH(2-) in the cytoplasm. glyceraldehyde-3-phosphate dehydrogenase (EC 1.2.1.12, 1.2.1.59), encoded by HGNC:24864 or HGNC:4141.
- 3-phosphonato-D-glycerate(3-) + ATP(4-) ⇌ 3-phosphonato-D-glyceroyl phosphate(4-) + ADP(3-) in the cytoplasm. phosphoglycerate kinase (EC 2.7.2.3), encoded by HGNC:8896 or HGNC:8898.
- (S)-lactate + NAD(1-) ⇌ proton + NADH(2-) + pyruvate in the cytoplasm. L-lactate dehydrogenase (EC 1.1.1.27), encoded by HGNC:21481 or HGNC:28335 or HGNC:30866 or (HGNC:6535 and HGNC:6541) or HGNC:6535 or HGNC:6541 or HGNC:6544.
- keto-D-fructose 1,6-bisphosphate + water → D-fructose 6-phosphate(2-) + hydrogenphosphate in the cytoplasm. fructose-bisphosphatase (EC 3.1.3.11), encoded by HGNC:3606 or HGNC:3607.
- ATP(4-) + D-glucopyranose → ADP(3-) + D-glucopyranose 6-phosphate(2-) + proton in the cytoplasm. hexokinase (D-glucose:ATP) (EC 2.7.1.1, 2.7.1.2), encoded by HGNC:23302 or HGNC:4195 or HGNC:4922 or HGNC:4923 or HGNC:4925.
- GTP(4-) + oxaloacetate(2-) → carbon dioxide + GDP(3-) + phosphoenolpyruvate in the cytoplasm. Phosphoenolpyruvate carboxykinase (GTP), encoded by HGNC:8724.
- (S)-lactate + NAD(1-) ⇌ proton + NADH(2-) + pyruvate in the peroxisome. (S)-Lactate:NAD+ oxidoreductase Glycolysis / Gluconeogenesis / Pyruvate metabolism EC:1.1.1.27, encoded by HGNC:6535 or HGNC:6541.